One subsystem of SRR9275018.asm1 (Gibbons-Lab/2021_microbiome_course_data), a genome-scale metabolic model of an organism or community that the file does not name: 13 reactions and 18 genes.
The model file names no subsystems; reactions are grouped by the subsystem or pathway that their identifiers have in BiGG, VMH, KEGG or MetaCyc, so a group may be only a fragment of its pathway.

1. ATP synthase (four protons for one ATP) (periplasm), EC 3.6.3.14
   ADP [cytosol] + 4 H+ [periplasm] + Phosphate [cytosol] <-> ATP [cytosol] + H2O [cytosol] + 3 H+ [cytosol]
   Genes: (k141_32_123 and k141_32_127 and k141_32_129) or (k141_32_127 and k141_32_128 and k141_32_129) or (k141_32_123 and k141_32_127 and k141_32_128 and k141_32_129)

2. Calcium transport via ABC system, EC 3.6.3.8
   ATP [cytosol] + Calcium [extracellular space] + H2O [cytosol] -> ADP [cytosol] + Calcium [cytosol] + H+ [cytosol] + Phosphate [cytosol]
   Genes: k141_2_266 or k141_39_77

3. Cytochrome oxidase bd (menaquinol-8: 2 protons) (periplasm)
   2 H+ [cytosol] + Menaquinol 8 [cytosol] + 0.5 O2 [cytosol] -> H2O [cytosol] + 2 H+ [periplasm] + Menaquinone 8 [cytosol]
   Genes: k141_24_52 and k141_61_60

4. NADH dehydrogenase (ubiquinone-8 )
   H+ + Nicotinamide adenine dinucleotide - reduced + Ubiquinone-8 -> Nicotinamide adenine dinucleotide + Ubiquinol-8  (cytosol)
   Genes: k141_37_34

5. NADPH Quinone Reductase (Ubiquinone-8)
   H+ + Nicotinamide adenine dinucleotide phosphate - reduced + Ubiquinone-8 -> Nicotinamide adenine dinucleotide phosphate + Ubiquinol-8  (cytosol)
   Genes: k141_37_34

6. NAD transhydrogenase, EC 1.6.1.1, 1.6.1.2, 1.6.1.3
   Nicotinamide adenine dinucleotide + Nicotinamide adenine dinucleotide phosphate - reduced -> Nicotinamide adenine dinucleotide - reduced + Nicotinamide adenine dinucleotide phosphate  (cytosol)
   Genes: k141_52_78 or (k141_52_78 and k141_52_80) or (k141_52_78 and k141_52_79 and k141_52_80)

7. Polyphosphate kinase
   ATP + Phosphate -> ADP + Diphosphate  (cytosol)
   Genes: k141_19_59 or k141_44_31

8. Polyphosphate kinase
   ATP + Diphosphate -> ADP + Inorganic triphosphate  (cytosol)
   Genes: k141_19_59 or k141_44_31

9. Succinate dehyrdogenase
   Flavin adenine dinucleotide reduced + Ubiquinone-8 -> Flavin adenine dinucleotide oxidized + Ubiquinol-8  (cytosol)
   Genes: k141_28_27

10. Succinate dehydrogenase (irreversible)
   Ubiquinone-8 + Succinate -> Fumarate + Ubiquinol-8  (cytosol)
   Genes: k141_28_27

11. Tetrathionate Dehydrogenase ubiquinone 8  periplasm
   Ubiquinol-8 [cytosol] + Tetrathionate [periplasm] -> 2 H+ [periplasm] + Ubiquinone-8 [cytosol] + 2 Thiosulfate [periplasm]

12. NAD(P) transhydrogenase (periplasm), EC 1.6.1.1
   2 H+ [periplasm] + Nicotinamide adenine dinucleotide - reduced [cytosol] + Nicotinamide adenine dinucleotide phosphate [cytosol] -> 2 H+ [cytosol] + Nicotinamide adenine dinucleotide [cytosol] + Nicotinamide adenine dinucleotide phosphate - reduced [cytosol]
   Genes: k141_52_78 and k141_52_80

13. Thioredoxin reductase (NADPH), EC 1.6.4.5, 1.8.1.9
   H+ + Nicotinamide adenine dinucleotide phosphate - reduced + Oxidized thioredoxin -> Nicotinamide adenine dinucleotide phosphate + Reduced thioredoxin  (cytosol)
   Genes: k141_2_205 or k141_2_237 or k141_58_57 or (k141_2_237 and k141_58_57)

Subsystem: Oxidative Phosphorylation